Pathway: beta-Alanine metabolism - Streptomyces sp. CNQ-509
KEGG pathway strc00410
Organism: Streptomyces sp. CNQ-509 (Prokaryotes > Bacteria > Actinomycetota > Streptomyces)
The steps and any description are KEGG's general ones. This genome's genes are matched to them by orthology.
Class: Metabolism > Metabolism of other amino acids

## Reactions
- Propenoyl-CoA <=> 3-Hydroxypropionyl-CoA. 3-Hydroxypropionyl-CoA <=> Propenoyl-CoA + H2O (R03045, EC 4.2.1.17). Catalysed by enoyl-CoA hydratase: AA958_25260; 3-hydroxyacyl-CoA dehydrogenase / enoyl-CoA hydratase / 3-hydroxybutyryl-CoA epimerase: AA958_32065.
- 3-Oxopropanoate => Acetyl-CoA. 3-Oxopropanoate + CoA + NAD+ <=> Acetyl-CoA + CO2 + NADH + H+ (R00705, EC 1.2.1.18, 1.2.1.27). Catalysed by malonate-semialdehyde dehydrogenase (acetylating) / methylmalonate-semialdehyde dehydrogenase: AA958_10190, AA958_13325.
- 3-Oxopropanoate => Acetyl-CoA. 3-Oxopropanoate + CoA + NADP+ <=> Acetyl-CoA + CO2 + NADPH + H+ (R00706, EC 1.2.1.18). Catalysed by malonate-semialdehyde dehydrogenase (acetylating) / methylmalonate-semialdehyde dehydrogenase: AA958_10190, AA958_13325.
- beta-Alanine <=> 3-Oxopropanoate. beta-Alanine + 2-Oxoglutarate <=> 3-Oxopropanoate + L-Glutamate (R00908, EC 2.6.1.19). Catalysed by 4-aminobutyrate aminotransferase: AA958_28555, AA958_34040; 4-aminobutyrate aminotransferase / (S)-3-amino-2-methylpropionate transaminase / 5-aminovalerate transaminase: AA958_26200.
- beta-Alanine => Pantothenate. ATP + (R)-Pantoate + beta-Alanine <=> AMP + Diphosphate + Pantothenate (R02473, EC 6.3.2.1). Catalysed by pantoate--beta-alanine ligase: AA958_18220.
- L-Aspartate => beta-Alanine. L-Aspartate <=> beta-Alanine + CO2 (R00489, EC 4.1.1.11, 4.1.1.15). Catalysed by aspartate 1-decarboxylase: AA958_10145; glutamate decarboxylase: AA958_15575.
- 5,6-Dihydrouracil <=> 3-Ureidopropionate. 5,6-Dihydrouracil + H2O <=> 3-Ureidopropionate (R02269, EC 3.5.2.2). Catalysed by dihydropyrimidinase: AA958_28560.
- 3-Ureidopropionate <=> beta-Alanine. 3-Ureidopropionate + H2O <=> beta-Alanine + CO2 + Ammonia (R00905, EC 3.5.1.6). Catalysed by beta-ureidopropionase: AA958_28550; beta-ureidopropionase / N-carbamoyl-L-amino-acid hydrolase: AA958_11545.
- 3-Aminopropanal => beta-Alanine. 3-Aminopropanal + NAD+ + H2O <=> beta-Alanine + NADH + H+ (R00904, EC 1.2.1.3). Catalysed by aldehyde dehydrogenase (NAD+): AA958_04595, AA958_13815, AA958_22140.
- 4-Aminobutyraldehyde => 4-Aminobutanoate. 4-Aminobutyraldehyde + NAD+ + H2O <=> 4-Aminobutanoate + NADH + H+ (R02549, EC 1.2.1.3). Catalysed by aldehyde dehydrogenase (NAD+): AA958_04595, AA958_13815, AA958_22140.
- 1,3-Diaminopropane => 3-Aminopropanal. 1,3-Diaminopropane + Oxygen + H2O <=> 3-Aminopropanal + Ammonia + Hydrogen peroxide (R03139, EC 1.4.3.21). Catalysed by primary-amine oxidase: AA958_06970.

## Compounds on the reference map, across all species
Acetyl-CoA; L-Aspartate; Malonyl-CoA; beta-Alanine; Propanoyl-CoA; Uracil; L-Histidine; 3-Oxopropanoate; Spermidine; 4-Aminobutanoate; Malonate; Carnosine; 5,6-Dihydrouracil; 4-Aminobutyraldehyde; Spermine; Propynoate; Pantothenate; Propenoyl-CoA; 1,3-Diaminopropane; 3-Hydroxypropanoate; N-Acetyl-beta-alanine; beta-Alanyl-N(pi)-methyl-L-histidine; beta-Alanyl-CoA; 3-Ureidopropionate; D-4'-Phosphopantothenate; Quinolinate; beta-Alanyl-L-arginine; beta-Alanyl-L-lysine; 3-Aminopropanal; 3-Hydroxypropionyl-CoA; beta-Nitropropanoate; 3-Aminopropiononitrile

## Related pathways
- Fatty acid biosynthesis; Pyrimidine metabolism; Alanine, aspartate and glutamate metabolism; Arginine and proline metabolism; Cyanoamino acid metabolism; Propanoate metabolism; Pantothenate and CoA biosynthesis
